EMBL GEMs Clostridium termitidis CT1112: Amino acids and related molecules
Organism: Clostridium termitidis CT1112
13 reactions and 7 genes.
The model file names no subsystems; reactions are grouped by the subsystem or pathway that their identifiers have in BiGG, VMH, KEGG or MetaCyc, so a group may be only a fragment of its pathway.

1. Dihydroxy acid dehydratase  2 3 dihydroxy 3 methylpentanoate (DHAD3)
   (R)-2,3-Dihydroxy-3-methylpentanoate → H2O + R 2 Oxo 3 methylpentanoate  (cytosol)
   Genes: WP_004625315.1

2. Isoleucine dehydrogenase (ILEDHr), EC 1.4.1.20, 1.4.1.9
   H2O + L-Isoleucine + NAD+ ⇌ H+ + NADH + Ammonium + R 2 Oxo 3 methylpentanoate  (cytosol)

3. 3 hydroxyisobutyrate dehydrogenase (HIBD)
   NAD+ + 3-Hydroxy-2-methylpropanoate → H+ + NADH + 2R 2 Methyl 3 oxopropanoate  (cytosol)

4. Histidinol phosphate transaminase (HSTPTr), EC 2.6.1.9
   L-Glutamate + 3-(Imidazol-4-yl)-2-oxopropyl phosphate → 2-Oxoglutarate + H+ + L-Histidinol phosphate  (cytosol)
   Genes: WP_004627282.1

5. Imidazolonepropionase (IZPN_1), EC 3.5.2, 3.5.2.7
   H2O + 4-Imidazolone-5-propanoate → N-Formimidoyl-L-glutamate  (cytosol)

6. Methylmalonate semialdehyde dehydrogenase  acylating (MMSDHir)
   CoA + NAD+ + S Methylmalonate semialdehyde → CO2 + NADH + Propanoyl-CoA  (cytosol)
   Genes: WP_004628290.1

7. Ornithine carbamoyltransferase (OCBT_1), EC 2.1.3.3
   Carbamoyl phosphate + L Ornithine ⇌ L-Citrulline + H+ + Phosphate  (cytosol)
   Genes: WP_004627745.1

8. Phosphoribosyl AMP cyclohydrolase (PRAMPC_1), EC 3.5.4.19
   H+ + H2O + 1-(5-Phosphoribosyl)-AMP → 1-(5-Phosphoribosyl)-5-[(5-phosphoribosylamino)methylideneamino]imidazole-4-carboxamide  (cytosol)
   Genes: WP_040761403.1

9. 5 deoxyribos 5 ylhomocysteinase (RHCYS), EC 4.4.1.21
   H2O + S-Ribosyl-L-homocysteine → L-Homocysteine + D-Ribose  (cytosol)

10. Sulfinoalanine decarboxylase (SALADC2), EC 4.1.1.15, 4.1.1.29
   L-Cysteate → CO2 + Taurine  (cytosol)

11. Tryptophanase  L cysteine (TRPAS1), EC 4.4.1.1, 4.4.1.28, 4.4.1.8
   L-Cysteine + H2O → H+ + Hydrogen sulfide + Ammonium + Pyruvate  (cytosol)
   Genes: WP_004627422.1

12. L methionine R oxide reductase  trdrd (METSR_R1)
   Reduced thioredoxin + L methionine R oxide → H2O + L-Methionine + Oxidized thioredoxin  (cytosol)
   Genes: WP_004628973.1

13. L methionine R oxide  H2O2 (METSR_R2)
   Hydrogen peroxide + L-Methionine → H2O + L methionine R oxide  (cytosol)
   Genes: WP_004628973.1

Genes: WP_004625315.1, WP_004627282.1, WP_004628973.1, WP_004628290.1, WP_004627745.1, WP_040761403.1, WP_004627422.1